Ubiquinone and other terpenoid-quinone biosynthesis in Rhizobium loti (strain MAFF303099)
Subsystem of Path2Models BMID000000141609, a genome-scale metabolic model of Rhizobium loti (strain MAFF303099). It holds 21 reactions and 18 genes.
The model assigns no subsystems; reactions are grouped by the KEGG pathway of their KEGG reaction, so a group may be only a fragment of its pathway. Arrows are two-way because the pipeline did not curate directions.

1. S-adenosyl-L-methionine:3-(all-trans-octaprenyl)benzene-1,2-diol 2-O-methyltransferase, EC 2.1.1.222, 2.1.1.64
   H(+) + 2-methoxy-6-(all-trans-octaprenyl)phenol + S-adenosyl-L-homocysteine <=> S-adenosyl-L-methionine + 3-(all-trans-octaprenyl)benzene-1,2-diol  (intracellular)
   Genes: mlr3442

2. R04987, EC 1.14.13.-
   3-(all-trans-octaprenyl)benzene-1,2-diol + H2O + NADP(+) <=> H(+) + 2-octaprenylphenol + dioxygen + NADPH  (intracellular)
   Genes: mlr3166

3. 2-polyprenylphenol,NADPH:oxygen oxidoreductase (6-hydroxylating)
   H2O + NADP(+) + 2-Polyprenyl-6-hydroxyphenol <=> H(+) + dioxygen + 2-Polyprenylphenol + NADPH  (intracellular)
   Genes: mlr3166

4. 4-Hydroxyphenylpyruvate:oxygen oxidoreductase (hydroxylating,decarboxylating), EC 1.13.11.27
   CO(2) + homogentisate <=> 3-(4-hydroxyphenyl)pyruvate + dioxygen  (intracellular)
   Genes: mll8309 or MetaCyc_GJ9L_6584_MONOMER

5. L-tyrosine:2-oxoglutarate aminotransferase, EC 2.6.1.1, 2.6.1.5, 2.6.1.57, 2.6.1.9
   2-oxoglutarate + L-tyrosine zwitterion <=> 3-(4-hydroxyphenyl)pyruvate + L-glutamate  (intracellular)
   Genes: mlr2541 or mlr5883 or mll3536 or mll7105 or mll7737 or mlr5786 or mll0405 or MetaCyc_GJ9L_318_MONOMER

6. R08773, EC 1.14.13.-
   H2O + 2-Polyprenyl-6-methoxy-1,4-benzoquinone <=> dioxygen + 2-Polyprenyl-6-methoxyphenol  (intracellular)
   Genes: mlr0511 or mlr4251

7. S-adenosyl-L-methionine:3-polyprenylcatechol 1-O-methyltransferase, EC 2.1.1.222
   H(+) + S-adenosyl-L-homocysteine + 2-Polyprenyl-6-methoxyphenol <=> S-adenosyl-L-methionine + 2-Polyprenyl-6-hydroxyphenol  (intracellular)
   Genes: mlr3442

8. R08781, EC 2.1.1.114, 2.1.1.64
   S-adenosyl-L-homocysteine + Ubiquinone <=> S-adenosyl-L-methionine + 2-Polyprenyl-3-methyl-5-hydroxy-6-methoxy-1,4-benzoquinone  (intracellular)
   Genes: mlr3442

9. R05614, EC 2.1.1.64
   H(+) + S-adenosyl-L-homocysteine + Ubiquinone-8 <=> S-adenosyl-L-methionine + 5-hydroxy-6-methoxy-3-methyl-2-octaprenyl-1,4-benzoquinone  (intracellular)
   Genes: mlr3442

10. R06859, EC 2.1.1.163
   H(+) + Phylloquinone + S-adenosyl-L-homocysteine <=> S-adenosyl-L-methionine + demethylphylloquinone  (intracellular)
   Genes: mlr3165

11. S-adenosyl-L-methione:demethylmenaquinone methyltransferase, EC 2.1.1.163
   H(+) + S-adenosyl-L-homocysteine + Menaquinone <=> S-adenosyl-L-methionine + 2-Demethylmenaquinone  (intracellular)
   Genes: mlr3165

12. R08774, EC 2.1.1.201
   S-adenosyl-L-homocysteine + 2-Polyprenyl-3-methyl-6-methoxy-1,4-benzoquinone <=> S-adenosyl-L-methionine + 2-Polyprenyl-6-methoxy-1,4-benzoquinone  (intracellular)
   Genes: mlr3165

13. methyltransferase, EC 2.1.1.163, 2.1.1.201
   H(+) + S-adenosyl-L-homocysteine + 2-Octaprenyl-3-methyl-6-methoxy-1,4-benzoquinone <=> S-adenosyl-L-methionine + 6-methoxy-2-octaprenyl-1,4-benzoquinone  (intracellular)
   Genes: mlr3165

14. R04989, EC 1.14.13.-
   2-methoxy-6-(all-trans-octaprenyl)phenol + dioxygen + NADPH <=> 6-methoxy-2-octaprenyl-1,4-benzoquinone + H2O + NADP(+)  (intracellular)
   Genes: mlr0511 or mlr4251

15. NADH:menaquinone oxidoreductase, EC 1.6.5.2
   H(+) + NADH(2-) + Menaquinone <=> NAD(+) + Menaquinol  (intracellular)
   Genes: mll7814

16. NADH:phylloquinone oxidoreductase, EC 1.6.5.2
   H(+) + NADH(2-) + Phylloquinone <=> phyllohydroquinone + NAD(+)  (intracellular)
   Genes: mll7814

17. Polyisopentenylpyrolinate:4-hydroxybenzoate nonaprenyltransferase, EC 2.5.1.-, 2.5.1.39
   H(+) + diphosphate(3-) + 4-Hydroxy-3-polyprenylbenzoate <=> 4-hydroxybenzoate + all-trans-Polyprenyl diphosphate  (intracellular)
   Genes: mll7442

18. all-trans-octaprenyl-diphosphate:4-hydroxybenzoate 3-octaprenyltransferase, EC 2.5.1.-, 2.5.1.39
   4-hydroxybenzoate + all-trans-Octaprenyl diphosphate <=> diphosphate(3-) + 4-hydroxy-3-octaprenylbenzoate  (intracellular)
   Genes: mll7442

19. R05616, EC 2.5.1.-, 2.5.1.39
   all-trans-Hexaprenyl diphosphate + 4-hydroxybenzoate <=> diphosphate(3-) + 3-hexaprenyl-4-hydroxybenzoate  (intracellular)

20. solanesyl-diphosphate:4-hydroxybenzoate nonaprenyltransferase, EC 2.5.1.39
   H(+) + diphosphate(3-) + nonaprenyl-4-hydroxybenzoate <=> 4-hydroxybenzoate + Solanesyl diphosphate  (intracellular)

21. 4-Coumarate:CoA ligase (AMP-forming), EC 6.2.1.12
   diphosphate(3-) + AMP + 4-coumaroyl-CoA <=> CoA + ATP + trans-4-coumarate  (intracellular)
   Genes: MetaCyc_GJ9L_3922_MONOMER

Genes: mlr3442, mlr3166, mll8309, MetaCyc_GJ9L_6584_MONOMER, mll7442, mlr3165, mlr0511, mlr4251, mll7814, mlr2541, mlr5883, mll3536, mll7105, mll7737, mlr5786, mll0405, MetaCyc_GJ9L_318_MONOMER, MetaCyc_GJ9L_3922_MONOMER